Purine metabolism in Ligilactobacillus salivarius DSM 20555 = ATCC 11741
Subsystem of Lactobacillus salivarius DSM 20555 = ATCC 11741 (Tjmoutinho/Lactobacillus), a genome-scale metabolic model of Ligilactobacillus salivarius DSM 20555 = ATCC 11741. It holds 44 reactions and 34 genes.
The model file names no subsystems; reactions are grouped by the subsystem or pathway that their identifiers have in BiGG, VMH, KEGG or MetaCyc, so a group may be only a fragment of its pathway.

reaction | equation | compartment | EC | gene rule | PMID
ATP phosphohydrolase (protein-secreting) | H2O + ATP => ADP + Phosphate + H+ | cytosol | 3.6.1.15, 3.6.1.3, 3.6.1.5 | 1423799_._3_._peg_._1466 or 1423799_._3_._peg_._1869 | -
guanosine-3',5'-bis(diphosphate) 3'-diphosphohydrolase | H2O + Guanosine 3',5'-bis(diphosphate) => PPi + GDP | cytosol | 3.1.7.2 | 1423799_._3_._peg_._105 | -
ATP:AMP phosphotransferase | ATP + AMP + H+ <=> 2 ADP | cytosol | 2.7.4.3 | 1423799_._3_._peg_._1481 | -
2'-Deoxyguanosine 5'-triphosphate:oxydized-thioredoxin 2'-oxidoreductase | GTP + trdrd => H2O + dGTP + trdox | cytosol | 1.17.4.2 | 1423799_._3_._peg_._1129 | -
ATP:dGDP phosphotransferase | ATP + dGDP <=> ADP + dGTP | cytosol | 2.7.4.6 | 1423799_._3_._peg_._941 | -
ATP:deoxyguanosine 5'-phosphotransferase | ATP + Deoxyguanosine <=> ADP + H+ + dGMP | cytosol | 2.7.1.113 | ((1423799_._3_._peg_._1262 or 1423799_._3_._peg_._306) and (1423799_._3_._peg_._1262 or 1423799_._3_._peg_._306)) or (1423799_._3_._peg_._1262 or 1423799_._3_._peg_._306) | -
ATP:(d)GMP phosphotransferase | ATP + H+ + dGMP <=> ADP + dGDP | cytosol | 2.7.4.12, 2.7.4.8 | 1423799_._3_._peg_._1353 or 1423799_._3_._peg_._1353 | -
Adenosine ribohydrolase | H2O + Adenosine <=> D-Ribose + Adenine | cytosol | 3.2.2.1, 3.2.2.7, 3.2.2.8 | 1423799_._3_._peg_._109 | -
Xanthosine ribohydrolase | H2O + Xanthosine <=> D-Ribose + XAN | cytosol | 3.2.2.1, 3.2.2.8 | 1423799_._3_._peg_._109 | -
Inosine ribohydrolase | H2O + Inosine <=> D-Ribose + HYXN | cytosol | 3.2.2.1, 3.2.2.2, 3.2.2.8 | 1423799_._3_._peg_._109 | -
Guanosine ribohydrolase | H2O + Guanosine <=> D-Ribose + Guanine | cytosol | 3.2.2.1, 3.2.2.8 | 1423799_._3_._peg_._109 | -
GMP:diphosphate 5-phospho-alpha-D-ribosyltransferase | PRPP + Guanine => PPi + H+ + GMP | cytosol | 2.4.2.22, 2.4.2.7, 2.4.2.8 | 1423799_._3_._peg_._1442 | -
inosine-5'-phosphate:NADP+ oxidoreductase (aminating) | NADPH + 2 H+ + GMP => NADP + NH3 + IMP | cytosol | 1.6.6.8, 1.7.1.7 | 1423799_._3_._peg_._816 | -
IMP:L-aspartate ligase (GDP-forming) | GTP + L-Aspartate + IMP => Phosphate + GDP + 2 H+ + Adenylosuccinate | cytosol | 6.3.4.4 | 1423799_._3_._peg_._1954 | -
N6-(1,2-dicarboxyethyl)AMP AMP-lyase (fumarate-forming) | Adenylosuccinate <=> AMP + Fumarate | cytosol | 4.3.2.2 | 1423799_._3_._peg_._1265 or 1423799_._3_._peg_._1265 | -
1-(5'-Phosphoribosyl)-5-amino-4-(N-succinocarboxamide)-imidazole AMP-lyase | SAICAR <=> H+ + Fumarate + AICAR | cytosol | 4.3.2.2 | 1423799_._3_._peg_._1265 or 1423799_._3_._peg_._1265 | -
10-Formyltetrahydrofolate:5'-phosphoribosyl-5-amino-4-imidazolecarboxamide formyltransferase | 10-Formyltetrahydrofolate + AICAR <=> Tetrahydrofolate + FAICAR | cytosol | 2.1.2.3 | 1423799_._3_._peg_._187 and 1423799_._3_._peg_._187 | -
10-Formyltetrahydrofolate:5'-phosphoribosylglycinamide formyltransferase | 10-Formyltetrahydrofolate + GAR <=> H+ + Tetrahydrofolate + N-Formyl-GAR | cytosol | 2.1.2.2 | 1423799_._3_._peg_._188 or 1423799_._3_._peg_._188 | -
5'-Phosphoribosylformylglycinamide:L-glutamine amido-ligase (ADP-forming) | H2O + ATP + L-Glutamine + N-Formyl-GAR => ADP + Phosphate + L-Glutamate + H+ + 5'-Phosphoribosylformylglycinamidine | cytosol | 6.3.5.3 | 1423799_._3_._peg_._191 and 1423799_._3_._peg_._192 and 1423799_._3_._peg_._193 | -
2-(Formamido)-N1-(5-phosphoribosyl)acetamidine cyclo-ligase (ADP-forming) | ATP + 5'-Phosphoribosylformylglycinamidine <=> ADP + Phosphate + H+ + AIR | cytosol | 6.3.3.1 | 1423799_._3_._peg_._189 or 1423799_._3_._peg_._189 | -
IMP 1,2-hydrolase (decyclizing) | H2O + IMP <=> FAICAR | cytosol | 2.1.2.3, 3.5.4.10 | 1423799_._3_._peg_._187 and 1423799_._3_._peg_._187 | -
IMP:NAD+ oxidoreductase | H2O + NAD + IMP <=> NADH + H+ + XMP | cytosol | 1.1.1.205 | 1423799_._3_._peg_._1519 | -
Xanthosine-5'-phosphate:ammonia ligase (AMP-forming) | ATP + NH3 + XMP => PPi + AMP + 3 H+ + GMP | cytosol | 6.3.4.1, 6.3.5.2 | - | -
ATP:GMP phosphotransferase | ATP + H+ + GMP <=> ADP + GDP | cytosol | 2.7.4.8 | 1423799_._3_._peg_._1353 or 1423799_._3_._peg_._1353 | -
IMP:diphosphate phospho-D-ribosyltransferase | PRPP + HYXN => PPi + H+ + IMP | cytosol | 2.4.2.8 | 1423799_._3_._peg_._1442 | -
XMP:pyrophosphate phosphoribosyltransferase | PRPP + XAN => PPi + H+ + XMP | cytosol | 2.4.2.22, 2.4.2.8 | 1423799_._3_._peg_._1442 or 1423799_._3_._peg_._282 | -
Adenine aminohydrolase | H2O + H+ + Adenine => NH3 + HYXN | cytosol | 3.5.4.2 | 1423799_._3_._peg_._1677 | -
AMP:diphosphate phospho-D-ribosyltransferase | PRPP + Adenine => PPi + AMP + H+ | cytosol | 2.4.2.7, 2.4.2.8 | 1423799_._3_._peg_._765 | -
5-phosphoribosylamine:diphosphate phospho-alpha-D-ribosyltransferase (glutamate-amidating) | H2O + L-Glutamine + PRPP => PPi + L-Glutamate + H+ + 5-Phosphoribosylamine | cytosol | 2.4.2.14 | 1423799_._3_._peg_._190 | -
5-Phospho-D-ribosylamine:glycine ligase (ADP-forming) | ATP + Glycine + 5-Phosphoribosylamine => ADP + Phosphate + H+ + GAR | cytosol | 6.3.4.13 | 1423799_._3_._peg_._186 | -
ATP:GDP phosphotransferase | ATP + GDP <=> ADP + GTP | cytosol | 2.7.4.6 | 1423799_._3_._peg_._941 | -
1-(5-Phosphoribosyl)-5-amino-4-carboxyimidazole:L-aspartate ligase (ADP-forming) | ATP + L-Aspartate + 5'-Phosphoribosyl-4-carboxy-5-aminoimidazole => ADP + Phosphate + H+ + SAICAR | cytosol | 6.3.2.6 | 1423799_._3_._peg_._194 or 1423799_._3_._peg_._189 | -
ATP:IDP phosphotransferase | ATP + IDP <=> ADP + ITP | cytosol | 2.7.4.6 | 1423799_._3_._peg_._941 | -
ADPribose ribophosphohydrolase | H2O + ADPribose => AMP + 2 H+ + ribose-5-phosphate | cytosol | 3.6.1.-, 3.6.1.13, 3.6.1.21 | 1423799_._3_._peg_._65 | -
ATP:deoxyadenosine 5'-phosphotransferase | ATP + Deoxyadenosine <=> ADP + H+ + dAMP | cytosol | 2.7.1.76 | (1423799_._3_._peg_._1262 or 1423799_._3_._peg_._306) and (1423799_._3_._peg_._1262 or 1423799_._3_._peg_._306) | -
ATP:dAMP phosphotransferase | ATP + H+ + dAMP <=> ADP + dADP | cytosol | 2.7.4.11, 2.7.4.3 | 1423799_._3_._peg_._1481 | -
ATP:dADP phosphotransferase | ATP + dADP <=> ADP + dATP | cytosol | 2.7.4.6 | 1423799_._3_._peg_._941 | -
2'-Deoxyadenosine 5'-diphosphate:oxidized-thioredoxin 2'-oxidoreductase | ADP + trdrd => H2O + dADP + trdox | cytosol | 1.17.4.1 | 1423799_._3_._peg_._891 and 1423799_._3_._peg_._892 and 1423799_._3_._peg_._893 | -
ATP:GTP 3'-diphosphotransferase | ATP + GTP <=> AMP + 2 H+ + Guanosine 5'-triphosphate,3'-diphosphate | cytosol | 2.7.6.5 | 1423799_._3_._peg_._105 or 1423799_._3_._peg_._278 | -
ATP:adenosine 5'-phosphotransferase | ATP + Adenosine <=> ADP + AMP + H+ | cytosol | 2.7.1.20, 2.7.1.74 | 1423799_._3_._peg_._1238 | -
2'-Deoxyguanosine 5'-diphosphate:oxidized-thioredoxin 2'-oxidoreductase | GDP + trdrd => H2O + dGDP + trdox | cytosol | 1.17.4.1 | 1423799_._3_._peg_._891 and 1423799_._3_._peg_._892 and 1423799_._3_._peg_._893 | -
5-Hydroxyisourate amidohydrolase | H2O + 5-Hydroxyisourate => H+ + 5-Hydroxy-2-oxo-4-ureido-2,5-dihydro-1H-imidazole-5-carboxylate | cytosol | 3.5.2.17 | 1423799_._3_._peg_._1897 | -
rxn04457 | 5-Hydroxy-2-oxo-4-ureido-2,5-dihydro-1H-imidazole-5-carboxylate => CO2 + (R)-Allantoin | cytosol | - | - | -
2'-Deoxyadenosine 5'-triphosphate:oxydized-thioredoxin 2'-oxidoreductase | ATP + trdrd => H2O + dATP + trdox | cytosol | 1.17.4.2 | 1423799_._3_._peg_._1129 | -